40091.23 (emmamglass/PATHGENN): Phenylalanine, tyrosine and tryptophan biosynthesis
Organism: Helcococcus kunzii
12 reactions and 9 genes.
The model file names no subsystems; reactions are grouped by the subsystem or pathway that their identifiers have in BiGG, VMH, KEGG or MetaCyc, so a group may be only a fragment of its pathway.
The model names genes by KEGG entries, such as scp:HMPREF0833_10050. These are probably homologs, not this organism's own genes.

1. (1S,2R)-1-C-(Indol-3-Yl)Glycerol 3-Phosphate D-Glyceraldehyde-3-Phosphate-Lyase (rxn33281_c), EC 4.1.2.8, 4.2.1.20
   Indoleglycerol phosphate <=> indol + Glyceraldehyde3-phosphate  (cytosol)
   Genes: scp:HMPREF0833_10050 or eav:EH197_06690

2. L-Serine hydro-lyase (adding indoleglycerol-phosphate) (rxn30979_c), EC 4.2.1.122, 4.2.1.20
   L-Serine + indol => L-Tryptophan + H2O  (cytosol)
   Genes: scp:HMPREF0833_10050 or eav:EH197_06690

3. L-Arogenate hydro-lyase (decarboxylating) (rxn19253_c), EC 4.2.1.51, 4.2.1.91
   Pretyrosine + H+ => L-Phenylalanine + H2O + CO2  (cytosol)
   Genes: ipo:Ilyop_1568 or vcc:FAZ90_06410

4. Chorismate Mutase (rxn33299_c), EC 5.4.99.5
   Chorismate => Prephenate  (cytosol)
   Genes: cdj:BFC22_00670

5. Prephenate Dehydratase (rxn33346_c), EC 4.2.1.51, 4.2.1.91
   Prephenate + H+ => Phenylpyruvate + H2O + CO2  (cytosol)
   Genes: ipo:Ilyop_1568 or vcc:FAZ90_06410

6. L-arogenate:2-oxoglutarate aminotransferase (rxn37694_c), EC 2.6.1.57, 2.6.1.78
   Oxaloacetate + Pretyrosine <=> L-Aspartate + Prephenate  (cytosol)
   Genes: mdv:C5Q96_00430

7. ANS (rxn38043_c), EC 4.1.3.27
   L-Glutamine + Chorismate => Anthranilate + Pyruvate + L-Glutamate + H+  (cytosol)
   Genes: sen:SACE_5354

8. ANPRT (rxn38274_c), EC 2.4.2.18
   Anthranilate + PRPP => N-5-phosphoribosyl-anthranilate + PPi + H+  (cytosol)
   Genes: daa:AKL17_1428

9. Chorismate Pyruvate-Lyase (Amino-Accepting; Anthranilate-Forming) (rxn32242_c), EC 4.1.3.27
   NH3 + Chorismate => H2O + Pyruvate + H+ + Anthranilate  (cytosol)
   Genes: sen:SACE_5354

10. Shikimate 5-Dehydrogenase (rxn27110_c), EC 1.1.1.25, 1.1.1.282
   Shikimate + NADP <=> 3-Dehydroshikimate + NADPH + H+  (cytosol)
   Genes: ped:ING2D1G_1466

11. Phosphoenolpyruvate:D-Erythrose-4-Phosphate C-(1-Carboxyvinyl)Transferase (Phosphate Hydrolysing, 2-Carboxy-2-Oxoethyl-Forming) (rxn01332_c), EC 2.5.1.54, 4.1.2.15
   H2O + Phosphoenolpyruvate + D-Erythrose4-phosphate => DAHP + Phosphate  (cytosol)

12. 2-Dehydro-3-Deoxy-D-Arabino-Heptonate 7-Phosphate Phosphate-Lyase (Cyclyzing) (rxn02212_c), EC 4.2.3.4
   DAHP => Phosphate + 5-Dehydroquinate  (cytosol)

Genes: scp:HMPREF0833_10050, eav:EH197_06690, ipo:Ilyop_1568, vcc:FAZ90_06410, cdj:BFC22_00670, sen:SACE_5354, daa:AKL17_1428, ped:ING2D1G_1466, mdv:C5Q96_00430